Cardiolipin Biosynthesis CL(i-12:0/14:0/16:0/a-21:0) (SMP0230952)

Organism: Homo sapiens
Category: Metabolite Pathway / Metabolic

Description
Cardiolipin (CL) is an important component of the inner mitochondrial membrane where it constitutes about 20% of the total lipid composition. It is essential for the optimal function of numerous enzymes that are involved in mitochondrial energy metabolism (Wikipedia). Cardiolipin biosynthesis occurs mainly in the mitochondria, but there also exists an alternative synthesis route for CDP-diacylglycerol that takes place in the endoplasmic reticulum. This second route may supplement this pathway. All membrane-localized enzymes are coloured dark green in the image. First, dihydroxyacetone phosphate (or glycerone phosphate) from glycolysis is used by the cytosolic enzyme glycerol-3-phosphate dehydrogenase [NAD(+)] to synthesize sn-glycerol 3-phosphate. Second, the mitochondrial outer membrane enzyme glycerol-3-phosphate acyltransferase esterifies an acyl-group to the sn-1 position of sn-glycerol 3-phosphate to form 1-acyl-sn-glycerol 3-phosphate (lysophosphatidic acid or LPA). Third, the enzyme 1-acyl-sn-glycerol-3-phosphate acyltransferase converts LPA into phosphatidic acid (PA or 1,2-diacyl-sn-glycerol 3-phosphate) by esterifying an acyl-group to the sn-2 position of the glycerol backbone. PA is then transferred to the inner mitochondrial membrane to continue cardiolipin synthesis. Fourth, magnesium-dependent phosphatidate cytidylyltransferase catalyzes the conversion of PA into CDP-diacylglycerol. Fifth, CDP-diacylglycerol--glycerol-3-phosphate 3-phosphatidyltransferase synthesizes phosphatidylglycerophosphate (PGP). Sixth, phosphatidylglycerophosphatase and protein-tyrosine phosphatase dephosphorylates PGP to form phosphatidylglycerol (PG). Last, cardiolipin synthase catalyzes the synthesis of cardiolipin by transferring a phosphatidyl group from a second CDP-diacylglycerol to PG. It requires a divalent metal cation cofactor.

Proteins
Glycerol-3-phosphate dehydrogenase [NAD(+)], cytoplasmic (GPD1, P21695); 1-Acyl-sn-glycerol-3-phosphate acyltransferase epsilon (AGPAT5, Q9NUQ2); Phosphatidate cytidylyltransferase 2 (CDS2, O95674); CDP-diacylglycerol--glycerol-3-phosphate 3-phosphatidyltransferase, mitochondrial (PGS1, Q32NB8); Phosphatidylglycerophosphatase and protein-tyrosine phosphatase 1 (PTPMT1, Q8WUK0); Cardiolipin synthase (CRLS1, Q9UJA2); Glycerol-3-phosphate acyltransferase

Genes in the diagram
GPAM

Metabolites
Coenzyme A; Cytidine monophosphate; Cytidine triphosphate; Dihydroxyacetone phosphate; Glycerol 3-phosphate; Hydrogen Ion; Isododecanoyl-CoA; LysoPA(i-12:0/0:0); NAD; NADH; PG(16:0/16:0); Phosphate; Pyrophosphate; Tetradecanoyl-CoA ; Water

Reactions among these elements
1. Dihydroxyacetone phosphate + NADH => Glycerol 3-phosphate + NAD; enzyme: Glycerol-3-phosphate dehydrogenase [NAD(+)], cytoplasmic (GPD1)
2. Isododecanoyl-CoA + Glycerol 3-phosphate => Coenzyme A + LysoPA(i-12:0/0:0); enzyme: Glycerol-3-phosphate acyltransferase (GPAM)

References
PMID 16678169, PMID 21173190, PMID 22409430, PMID 18238778, PMID 16460752, PMID 24549054, PMID 7772607, PMID 14702039, PMID 17974005